Glycerophospholipid metabolism in Oscillibacter ruminantium GH1
Subsystem of EMBL GEMs Oscillibacter ruminantium GH1, a genome-scale metabolic model of Oscillibacter ruminantium GH1. It holds 125 reactions and 10 genes.
The model file names no subsystems; reactions are grouped by the subsystem or pathway that their identifiers have in BiGG, VMH, KEGG or MetaCyc, so a group may be only a fragment of its pathway.

- 2-Acyl-sn-glycero-3-phosphoethanolamine (n-C16:0) + ATP + Hexadecanoate (n-C16:0) -> AMP + Phosphatidylethanolamine (dihexadecanoyl, n-C16:0) + Diphosphate in the cytosol. 2-acyl-glycerophospho-ethanolamine acyltransferase (n-C16:0) (EC 2.3.1.40), no gene assigned.
- Dodecanoyl-ACP (n-C12:0ACP) + H+ + Phosphate -> Acyl carrier protein + Dodecanoly-phosphate (n-C12:0) in the cytosol. Acyl-(acyl carrier protein):phosphate acyltransferase (C12:0), encoded by WP_081579635.1.
- Dodecanoly-phosphate (n-C12:0) + Glycerol 3-phosphate -> 1-dodecanoyl-sn-glycerol 3-phosphate + H+ + Phosphate in the cytosol. Acyl-phosphate:glycerol-3-phosphate acyltransferase (C12:0), encoded by WP_051131636.1.
- 1-dodecanoyl-sn-glycerol 3-phosphate + Dodecanoyl-ACP (n-C12:0ACP) -> Acyl carrier protein + 1,2-didodecanoyl-sn-glycerol 3-phosphate in the cytosol. 1-tetradecanoyl-sn-glycerol 3-phosphate O-acyltransferase (n-C12:0) (EC 2.3.1.51), encoded by WP_040661463.1.
- CTP + H+ + 1,2-didodecanoyl-sn-glycerol 3-phosphate -> CDP-1,2-didodecanoylglycerol + Diphosphate in the cytosol. CDP-diacylglycerol synthetase (n-C12:0) (EC 2.7.7.41), encoded by WP_040660776.1 or WP_051131647.1.
- CDP-1,2-didodecanoylglycerol + Glycerol 3-phosphate -> CMP + H+ + Phosphatidylglycerophosphate (didodecanoyl, n-C12:0) in the cytosol. Phosphatidylglycerol synthase (n-C12:0) (EC 2.7.8.5), encoded by WP_040663277.1.
- H2O + Phosphatidylglycerophosphate (didodecanoyl, n-C12:0) -> Phosphatidylglycerol (didodecanoyl, n-C12:0) + Phosphate in the cytosol. Phosphatidylglycerol phosphate phosphatase (n-C14:0) (EC 3.1.3.27), encoded by WP_081579594.1.
- H2O + 1,2-didodecanoyl-sn-glycerol 3-phosphate -> 1,2-Diacyl-sn-glycerol (didodecanoyl, n-C12:0) + Phosphate in the cytosol. Phosphatidate phosphatase (n-C12:0), encoded by WP_081579594.1.
- 1,2-Diacyl-sn-glycerol (didodecanoyl, n-C12:0) + ATP -> ADP + H+ + 1,2-didodecanoyl-sn-glycerol 3-phosphate in the cytosol. Diacylglycerol kinase (n-C12:0), no gene assigned.
- H+ + Myristoyl-ACP (n-C14:0ACP) + Phosphate -> Acyl carrier protein + Tetradecanoyl-phosphate (n-C14:0) in the cytosol. Acyl-(acyl carrier protein):phosphate acyltransferase (C14:0), encoded by WP_081579635.1.
- Glycerol 3-phosphate + Tetradecanoyl-phosphate (n-C14:0) -> 1-tetradecanoyl-sn-glycerol 3-phosphate + H+ + Phosphate in the cytosol. Acyl-phosphate:glycerol-3-phosphate acyltransferase (C14:0), encoded by WP_051131636.1.
- 1-tetradecanoyl-sn-glycerol 3-phosphate + Myristoyl-ACP (n-C14:0ACP) -> Acyl carrier protein + 1,2-ditetradecanoyl-sn-glycerol 3-phosphate in the cytosol. 1-tetradecanoyl-sn-glycerol 3-phosphate O-acyltransferase (n-C14:0) (EC 2.3.1.51), encoded by WP_040661463.1.
- CTP + H+ + 1,2-ditetradecanoyl-sn-glycerol 3-phosphate -> CDP-1,2-ditetradecanoylglycerol + Diphosphate in the cytosol. CDP-diacylglycerol synthetase (n-C14:0) (EC 2.7.7.41), encoded by WP_040660776.1 or WP_051131647.1.
- CDP-1,2-ditetradecanoylglycerol + Glycerol 3-phosphate -> CMP + H+ + Phosphatidylglycerophosphate (ditetradecanoyl, n-C14:0) in the cytosol. Phosphatidylglycerol synthase (n-C14:0), encoded by WP_040663277.1.
- H2O + Phosphatidylglycerophosphate (ditetradecanoyl, n-C14:0) -> Phosphatidylglycerol (ditetradecanoyl, n-C14:0) + Phosphate in the cytosol. Phosphatidylglycerol phosphate phosphatase (n-C14:0), encoded by WP_081579594.1.
- H2O + 1,2-ditetradecanoyl-sn-glycerol 3-phosphate -> 1,2-Diacyl-sn-glycerol (ditetradecanoyl, n-C14:0) + Phosphate in the cytosol. Phosphatidate phosphatase (n-C14:0), encoded by WP_081579594.1.
- 1,2-Diacyl-sn-glycerol (ditetradecanoyl, n-C14:0) + ATP -> ADP + H+ + 1,2-ditetradecanoyl-sn-glycerol 3-phosphate in the cytosol. Diacylglycerol kinase (n-C14:0), no gene assigned.
- H+ + Phosphate + Cis-tetradec-7-enoyl-[acyl-carrier protein] (n-C14:1) -> Acyl carrier protein + Tetradecanoyl-phosphate (n-C14:1) in the cytosol. Acyl-(acyl carrier protein):phosphate acyltransferase (C14:1), encoded by WP_081579635.1.
- Glycerol 3-phosphate + Tetradecanoyl-phosphate (n-C14:1) -> 1-tetradec-7-enoyl-sn-glycerol 3-phosphate + H+ + Phosphate in the cytosol. Acyl-phosphate:glycerol-3-phosphate acyltransferase (C14:1), encoded by WP_051131636.1.
- 1-tetradec-7-enoyl-sn-glycerol 3-phosphate + Cis-tetradec-7-enoyl-[acyl-carrier protein] (n-C14:1) -> Acyl carrier protein + 1,2-ditetradec-7-enoyl-sn-glycerol 3-phosphate in the cytosol. 1-tetradec-7-enoyl-sn-glycerol 3-phosphate O-acyltransferase (n-C14:1) (EC 2.3.1.51), encoded by WP_040661463.1.
- CTP + H+ + 1,2-ditetradec-7-enoyl-sn-glycerol 3-phosphate -> CDP-1,2-ditetradec-7-enoylglycerol + Diphosphate in the cytosol. CDP-diacylglycerol synthetase (n-C14:1) (EC 2.7.7.41), encoded by WP_051131647.1.
- CDP-1,2-ditetradec-7-enoylglycerol + Glycerol 3-phosphate -> CMP + H+ + Phosphatidylglycerophosphate (ditetradec-7-enoyl, n-C14:1) in the cytosol. Phosphatidylglycerol synthase (n-C14:1), no gene assigned.
- H2O + Phosphatidylglycerophosphate (ditetradec-7-enoyl, n-C14:1) -> Phosphatidylglycerol (ditetradec-7-enoyl, n-C14:1) + Phosphate in the cytosol. Phosphatidylglycerol phosphate phosphatase (n-C14:1), encoded by WP_081579594.1.
- H+ + Palmitoyl-ACP (n-C16:0ACP) + Phosphate -> Acyl carrier protein + Hexadecanoyl-phosphate (n-C16:0) in the cytosol. Acyl-(acyl carrier protein):phosphate acyltransferase (C16:0), encoded by WP_081579635.1.
- Glycerol 3-phosphate + Hexadecanoyl-phosphate (n-C16:0) -> 1-hexadecanoyl-sn-glycerol 3-phosphate + H+ + Phosphate in the cytosol. Acyl-phosphate:glycerol-3-phosphate acyltransferase (C16:0), encoded by WP_051131636.1.
- 1-hexadecanoyl-sn-glycerol 3-phosphate + Palmitoyl-ACP (n-C16:0ACP) -> Acyl carrier protein + 1,2-dihexadecanoyl-sn-glycerol 3-phosphate in the cytosol. 1-hexadecanoyl-sn-glycerol 3-phosphate O-acyltransferase (n-C16:0) (EC 2.3.1.51), encoded by WP_040661463.1.
- CTP + H+ + 1,2-dihexadecanoyl-sn-glycerol 3-phosphate -> CDP-1,2-dihexadecanoylglycerol + Diphosphate in the cytosol. CDP-diacylglycerol synthetase (n-C16:0) (EC 2.7.7.41), encoded by WP_040660776.1 or WP_051131647.1.
- CDP-1,2-dihexadecanoylglycerol + Glycerol 3-phosphate -> CMP + H+ + Phosphatidylglycerophosphate (dihexadecanoyl, n-C16:0) in the cytosol. Phosphatidylglycerol synthase (n-C16:0) (EC 2.7.8.5), encoded by WP_040663277.1.
- H2O + Phosphatidylglycerophosphate (dihexadecanoyl, n-C16:0) -> Phosphatidylglycerol (dihexadecanoyl, n-C16:0) + Phosphate in the cytosol. Phosphatidylglycerol phosphate phosphatase (n-C16:0) (EC 3.1.3.27), encoded by WP_081579594.1.
- H2O + 1,2-dihexadecanoyl-sn-glycerol 3-phosphate -> 1,2-Diacyl-sn-glycerol (dihexadecanoyl, n-C16:0) + Phosphate in the cytosol. Phosphatidate phosphatase (n-C16:0) (EC 3.1.3.4), encoded by WP_081579594.1.
- 1,2-Diacyl-sn-glycerol (dihexadecanoyl, n-C16:0) + ATP -> ADP + H+ + 1,2-dihexadecanoyl-sn-glycerol 3-phosphate in the cytosol. Diacylglycerol kinase (n-C16:0) (EC 2.7.1.107), no gene assigned.
- H+ + Cis-hexadec-9-enoyl-[acyl-carrier protein] (n-C16:1) + Phosphate -> Acyl carrier protein + Hexadecanoyl-phosphate (n-C16:1) in the cytosol. Acyl-(acyl carrier protein):phosphate acyltransferase (C16:1), encoded by WP_081579635.1.
- Glycerol 3-phosphate + Hexadecanoyl-phosphate (n-C16:1) -> 1-hexadec-9-enoyl-sn-glycerol 3-phosphate + H+ + Phosphate in the cytosol. Acyl-phosphate:glycerol-3-phosphate acyltransferase (C16:1), encoded by WP_051131636.1.
- 1-hexadec-9-enoyl-sn-glycerol 3-phosphate + Cis-hexadec-9-enoyl-[acyl-carrier protein] (n-C16:1) -> Acyl carrier protein + 1,2-dihexadec-9-enoyl-sn-glycerol 3-phosphate in the cytosol. 1-hexadec-7-enoyl-sn-glycerol 3-phosphate O-acyltransferase (n-C16:1) (EC 2.3.1.51), encoded by WP_040661463.1.
- CTP + H+ + 1,2-dihexadec-9-enoyl-sn-glycerol 3-phosphate -> CDP-1,2-dihexadec-9-enoylglycerol + Diphosphate in the cytosol. CDP-diacylglycerol synthetase (n-C16:1) (EC 2.7.7.41), encoded by WP_040660776.1 or WP_051131647.1.
- CDP-1,2-dihexadec-9-enoylglycerol + Glycerol 3-phosphate -> CMP + H+ + Phosphatidylglycerophosphate (dihexadec-9-enoyl, n-C16:1) in the cytosol. Phosphatidylglycerol synthase (n-C16:1) (EC 2.7.8.5), encoded by WP_040663277.1.
- H2O + Phosphatidylglycerophosphate (dihexadec-9-enoyl, n-C16:1) -> Phosphatidylglycerol (dihexadec-9-enoyl, n-C16:1) + Phosphate in the cytosol. Phosphatidylglycerol phosphate phosphatase (n-C16:1) (EC 3.1.3.27), encoded by WP_081579594.1.
- H2O + 1,2-dihexadec-9-enoyl-sn-glycerol 3-phosphate -> 1,2-Diacyl-sn-glycerol (dihexadec-9-enoyl, n-C16:1) + Phosphate in the cytosol. Phosphatidate phosphatase (n-C16:1), encoded by WP_081579594.1.
- 1,2-Diacyl-sn-glycerol (dihexadec-9-enoyl, n-C16:1) + ATP -> ADP + H+ + 1,2-dihexadec-9-enoyl-sn-glycerol 3-phosphate in the cytosol. Diacylglycerol kinase (n-C16:1), no gene assigned.
- H+ + Octadecanoyl-ACP (n-C18:0ACP) + Phosphate -> Acyl carrier protein + Octadecanoyl-phosphate (n-C18:0) in the cytosol. Acyl-(acyl carrier protein):phosphate acyltransferase (C18:0), encoded by WP_081579635.1.
- Glycerol 3-phosphate + Octadecanoyl-phosphate (n-C18:0) -> 1-octadecanoyl-sn-glycerol 3-phosphate + H+ + Phosphate in the cytosol. Acyl-phosphate:glycerol-3-phosphate acyltransferase (C18:0), encoded by WP_051131636.1.
- 1-octadecanoyl-sn-glycerol 3-phosphate + Octadecanoyl-ACP (n-C18:0ACP) -> Acyl carrier protein + 1,2-dioctadecanoyl-sn-glycerol 3-phosphate in the cytosol. 1-octadecanoyl-sn-glycerol 3-phosphate O-acyltransferase (n-C18:0) (EC 2.3.1.51), encoded by WP_040661463.1.
- CTP + H+ + 1,2-dioctadecanoyl-sn-glycerol 3-phosphate -> CDP-1,2-dioctadecanoylglycerol + Diphosphate in the cytosol. CDP-diacylglycerol synthetase (n-C18:0) (EC 2.7.7.41), encoded by WP_040660776.1 or WP_051131647.1.
- CDP-1,2-dioctadecanoylglycerol + Glycerol 3-phosphate -> CMP + H+ + Phosphatidylglycerophosphate (dioctadecanoyl, n-C18:0) in the cytosol. Phosphatidylglycerol synthase (n-C18:0) (EC 2.7.8.5), encoded by WP_040663277.1.
- H2O + Phosphatidylglycerophosphate (dioctadecanoyl, n-C18:0) -> Phosphatidylglycerol (dioctadecanoyl, n-C18:0) + Phosphate in the cytosol. Phosphatidylglycerol phosphate phosphatase (n-C18:0) (EC 3.1.3.27), encoded by WP_081579594.1.
- CDP-1,2-dioctadecanoylglycerol + L-Serine -> CMP + H+ + Phosphatidylserine (dioctadecanoyl, n-C18:0) in the cytosol. Phosphatidylserine syntase (n-C18:0) (EC 2.7.8.8), no gene assigned.
- H+ + Phosphatidylserine (dioctadecanoyl, n-C18:0) -> CO2 + Phosphatidylethanolamine (dioctadecanoyl, n-C18:0) in the cytosol. Phosphatidylserine decarboxylase (n-C18:0) (EC 4.1.1.65), no gene assigned.
- H+ + Cis-octadec-11-enoyl-[acyl-carrier protein] (n-C18:1) + Phosphate -> Acyl carrier protein + Octadecanoyl-phosphate (n-C18:1) in the cytosol. Acyl-(acyl carrier protein):phosphate acyltransferase (C18:1), encoded by WP_081579635.1.
- Glycerol 3-phosphate + Octadecanoyl-phosphate (n-C18:1) -> 1-octadec-11-enoyl-sn-glycerol 3-phosphate + H+ + Phosphate in the cytosol. Acyl-phosphate:glycerol-3-phosphate acyltransferase (C18:1), encoded by WP_051131636.1.
- 1-octadec-11-enoyl-sn-glycerol 3-phosphate + Cis-octadec-11-enoyl-[acyl-carrier protein] (n-C18:1) -> Acyl carrier protein + 1,2-dioctadec-11-enoyl-sn-glycerol 3-phosphate in the cytosol. 1-octadec-7-enoyl-sn-glycerol 3-phosphate O-acyltransferase (n-C18:1) (EC 2.3.1.51), encoded by WP_040661463.1.
- CTP + H+ + 1,2-dioctadec-11-enoyl-sn-glycerol 3-phosphate -> CDP-1,2-dioctadec-11-enoylglycerol + Diphosphate in the cytosol. CDP-diacylglycerol synthetase (n-C18:1) (EC 2.7.7.41), encoded by WP_040660776.1 or WP_051131647.1.
- CDP-1,2-dioctadec-11-enoylglycerol + Glycerol 3-phosphate -> CMP + H+ + Phosphatidylglycerophosphate (dioctadec-11-enoyl, n-C18:1) in the cytosol. Phosphatidylglycerol synthase (n-C18:1) (EC 2.7.8.5), encoded by WP_040663277.1.
- H2O + Phosphatidylglycerophosphate (dioctadec-11-enoyl, n-C18:1) -> Phosphatidylglycerol (dioctadec-11-enoyl, n-C18:1) + Phosphate in the cytosol. Phosphatidylglycerol phosphate phosphatase (n-C18:1) (EC 3.1.3.27), encoded by WP_081579594.1.
- CDP-1,2-dioctadec-11-enoylglycerol + L-Serine -> CMP + H+ + Phosphatidylserine (dioctadec-11-enoyl, n-C18:1) in the cytosol. Phosphatidylserine syntase (n-C18:1) (EC 2.7.8.8), no gene assigned.
- H+ + Phosphatidylserine (dioctadec-11-enoyl, n-C18:1) -> CO2 + Phosphatidylethanolamine (dioctadec-11-enoyl, n-C18:1) in the cytosol. Phosphatidylserine decarboxylase (n-C18:1) (EC 4.1.1.65), no gene assigned.
- H2O + 1,2-dioctadec-11-enoyl-sn-glycerol 3-phosphate -> 1,2-Diacyl-sn-glycerol (dioctadec-11-enoyl, n-C18:1) + Phosphate in the cytosol. Phosphatidate phosphatase (n-C18:1), encoded by WP_081579594.1.
- 1,2-Diacyl-sn-glycerol (dioctadec-11-enoyl, n-C18:1) + ATP -> ADP + H+ + 1,2-dioctadec-11-enoyl-sn-glycerol 3-phosphate in the cytosol. Diacylglycerol kinase (n-C18:1), no gene assigned.
- 1,2-Diacyl-sn-glycerol (ditetradec-7-enoyl, n-C14:1) + ATP -> ADP + H+ + 1,2-ditetradec-7-enoyl-sn-glycerol 3-phosphate in the cytosol. Diacylglycerol kinase (n-C14:1), no gene assigned.
- 1,2-Diacyl-sn-glycerol (dioctadecanoyl, n-C18:0) + ATP -> ADP + H+ + 1,2-dioctadecanoyl-sn-glycerol 3-phosphate in the cytosol. Diacylglycerol kinase (n-C18:0), no gene assigned.
- 2-dodecanoyl-sn-glycerol 3-phosphate + H2O -> Dodecanoate (n-C12:0) + Glycerol 3-phosphate + 2 H+ in the cytosol. Lysophospholipase L2 (2-acylglycerophosphotidate, n-C12:0) (EC 3.1.1.5), no gene assigned.
- 2-Acyl-sn-glycero-3-phosphoethanolamine (n-C12:0) + ATP + Dodecanoate (n-C12:0) -> AMP + Phosphatidylethanolamine (didodecanoyl, n-C12:0) + Diphosphate in the cytosol. 2-acyl-glycerophospho-ethanolamine acyltransferase (n-C12:0), no gene assigned.
- Dodecanoyl-ACP (n-C12:0ACP) + Glycerol 3-phosphate -> 1-dodecanoyl-sn-glycerol 3-phosphate + Acyl carrier protein in the cytosol. Glycerol-3-phosphate acyltransferase (C12:0) (EC 2.3.1.15), encoded by WP_081579635.1.
- Glycerol 3-phosphate + Myristoyl-ACP (n-C14:0ACP) -> 1-tetradecanoyl-sn-glycerol 3-phosphate + Acyl carrier protein in the cytosol. Glycerol-3-phosphate acyltransferase (C14:0) (EC 2.3.1.15), encoded by WP_081579635.1.
- Glycerol 3-phosphate + Palmitoyl-ACP (n-C16:0ACP) -> 1-hexadecanoyl-sn-glycerol 3-phosphate + Acyl carrier protein in the cytosol. Glycerol-3-phosphate acyltransferase (C16:0) (EC 2.3.1.15), encoded by WP_081579635.1.
- Glycerol 3-phosphate + Cis-hexadec-9-enoyl-[acyl-carrier protein] (n-C16:1) -> 1-hexadec-9-enoyl-sn-glycerol 3-phosphate + Acyl carrier protein in the cytosol. Glycerol-3-phosphate acyltransferase (C16:1) (EC 2.3.1.15), encoded by WP_081579635.1.
- Glycerol 3-phosphate + Octadecanoyl-ACP (n-C18:0ACP) -> 1-octadecanoyl-sn-glycerol 3-phosphate + Acyl carrier protein in the cytosol. Glycerol-3-phosphate acyltransferase (C18:0) (EC 2.3.1.15), encoded by WP_081579635.1.
- Glycerol 3-phosphate + Cis-octadec-11-enoyl-[acyl-carrier protein] (n-C18:1) -> 1-octadec-11-enoyl-sn-glycerol 3-phosphate + Acyl carrier protein in the cytosol. Glycerol-3-phosphate acyltransferase (C18:1) (EC 2.3.1.15), encoded by WP_081579635.1.
- Glycerol 3-phosphate + NAD+ <-> Dihydroxyacetone phosphate + H+ + NADH in the cytosol. Glycerol-3-phosphate dehydrogenase (NAD) (EC 1.1.1.94), encoded by WP_040661836.1.
- 2-tetradecanoyl-sn-glycerol 3-phosphate + H2O -> Glycerol 3-phosphate + 2 H+ + Tetradecanoate (n-C14:0) in the cytosol. Lysophospholipase L2 (2-acylglycerophosphotidate, n-C14:0) (EC 3.1.1.5), no gene assigned.
- 2-Acyl-sn-glycero-3-phosphoethanolamine (n-C14:0) + ATP + Tetradecanoate (n-C14:0) -> AMP + Phosphatidylethanolamine (ditetradecanoyl, n-C14:0) + Diphosphate in the cytosol. 2-acyl-glycerophospho-ethanolamine acyltransferase (n-C14:0), no gene assigned.
- 2-tetradec-7-enoyl-sn-glycerol 3-phosphate + H2O -> Glycerol 3-phosphate + 2 H+ + Tetradecenoate (n-C14:1) in the cytosol. Lysophospholipase L2 (2-acylglycerophosphotidate, n-C14:1) (EC 3.1.1.5), no gene assigned.
- 2-Acyl-sn-glycero-3-phosphoethanolamine (n-C14:1) + ATP + Tetradecenoate (n-C14:1) -> AMP + Phosphatidylethanolamine (ditetradec-7-enoyl, n-C14:1) + Diphosphate in the cytosol. 2-acyl-glycerophospho-ethanolamine acyltransferase (n-C14:1), no gene assigned.
- 2-hexadec-9-enoyl-sn-glycerol 3-phosphate + H2O -> Glycerol 3-phosphate + 2 H+ + Hexadecenoate (n-C16:1) in the cytosol. Lysophospholipase L2 (2-acylglycerophosphotidate, n-C16:1), no gene assigned.
- 2-Acyl-sn-glycero-3-phosphoethanolamine (n-C16:1) + ATP + Hexadecenoate (n-C16:1) -> AMP + Phosphatidylethanolamine (dihexadec-9enoyl, n-C16:1) + Diphosphate in the cytosol. 2-acyl-glycerophospho-ethanolamine acyltransferase (n-C16:1), no gene assigned.
- 2-octadecanoyl-sn-glycerol 3-phosphate + H2O -> Glycerol 3-phosphate + 2 H+ + Octadecanoate (n-C18:0) in the cytosol. Lysophospholipase L2 (2-acylglycerophosphotidate, n-C18:0) (EC 3.1.1.5), no gene assigned.
- 2-octadec-11-enoyl-sn-glycerol 3-phosphate + H2O -> Glycerol 3-phosphate + 2 H+ + Octadecenoate (n-C18:1) in the cytosol. Lysophospholipase L2 (2-acylglycerophosphotidate, n-C18:1), no gene assigned.
- 2-Acyl-sn-glycero-3-phosphoethanolamine (n-C18:0) + H2O -> Sn-Glycero-3-phosphoethanolamine + H+ + Octadecanoate (n-C18:0) in the cytosol. Lysophospholipase L2 (2-acylglycerophosphoethanolamine, n-C18:0) (EC 3.1.1.5), encoded by WP_040659378.1.
- Sn-Glycero-3-phosphoethanolamine + H2O -> Ethanolamine + Glycerol 3-phosphate + H+ in the cytosol. Glycerophosphodiester phosphodiesterase (Glycerophosphoethanolamine) (EC 3.1.4.46), encoded by WP_051131722.1.
- 2-Acyl-sn-glycero-3-phosphoethanolamine (n-C18:1) + H2O -> Sn-Glycero-3-phosphoethanolamine + H+ + Octadecenoate (n-C18:1) in the cytosol. Lysophospholipase L2 (2-acylglycerophosphoethanolamine, n-C18:1), no gene assigned.
- H2O + Phosphatidylglycerophosphate (didodecanoyl, n-C12:0) -> Phosphatidylglycerol (didodecanoyl, n-C12:0) + Phosphate in the periplasm. Phosphatidylglycerol phosphate phosphatase (periplasm, n-C14:0) (EC 3.1.3.27), encoded by WP_081579594.1.
- 2 Phosphatidylglycerol (didodecanoyl, n-C12:0) <-> Cardiolipin (tetradodecanoyl, n-C12:0) + Glycerol in the periplasm. Cardiolipin synthase (periplasmic, n-C12:0), no gene assigned.
- Cardiolipin (tetradodecanoyl, n-C12:0) + H2O -> H+ + 1,2-didodecanoyl-sn-glycerol 3-phosphate + Phosphatidylglycerol (didodecanoyl, n-C12:0) in the periplasm. Cardiolipin hydrolase (periplasm, n-C12:0), no gene assigned.
- H2O + 1,2-didodecanoyl-sn-glycerol 3-phosphate -> 1,2-Diacyl-sn-glycerol (didodecanoyl, n-C12:0) + Phosphate in the periplasm. Phosphatidate phosphatase (periplasmic, n-C12:0), encoded by WP_081579594.1.
- H2O + 1,2-didodecanoyl-sn-glycerol 3-phosphate -> 2-dodecanoyl-sn-glycerol 3-phosphate + Dodecanoate (n-C12:0) in the periplasm. Phospholipase A1 (phosphatidate, n-C12:0) (periplasm) (EC 3.1.1.32), no gene assigned.
- H2O + Phosphatidylglycerol (didodecanoyl, n-C12:0) -> 1-Acyl-sn-glycero-3-phosphoglycerol (n-C12:0) + Dodecanoate (n-C12:0) + H+ in the periplasm. Phospholipase A2 (phosphatidylglycerol, n-C12:0) (periplasm), no gene assigned.
- 1-Acyl-sn-glycero-3-phosphoglycerol (n-C12:0) + H2O -> Dodecanoate (n-C12:0) + Glycerophosphoglycerol + H+ in the periplasm. Lysophospholipase L1 (2-acylglycerophosphoglycerol, n-C12:0) (periplasm), no gene assigned.
- 2 Phosphatidylglycerol (ditetradecanoyl, n-C14:0) <-> Cardiolipin (tetratetradecanoyl, n-C14:0) + Glycerol in the periplasm. Cardiolipin synthase (periplasmic, n-C14:0), no gene assigned.
- Cardiolipin (tetratetradecanoyl, n-C14:0) + H2O -> H+ + 1,2-ditetradecanoyl-sn-glycerol 3-phosphate + Phosphatidylglycerol (ditetradecanoyl, n-C14:0) in the periplasm. Cardiolipin hydrolase (periplasm, n-C14:0), no gene assigned.
- H2O + 1,2-ditetradecanoyl-sn-glycerol 3-phosphate -> 1,2-Diacyl-sn-glycerol (ditetradecanoyl, n-C14:0) + Phosphate in the periplasm. Phosphatidate phosphatase (periplasmic, n-C14:0), encoded by WP_081579594.1.
- H2O + 1,2-ditetradecanoyl-sn-glycerol 3-phosphate -> 2-tetradecanoyl-sn-glycerol 3-phosphate + Tetradecanoate (n-C14:0) in the periplasm. Phospholipase A1 (phosphatidate, n-C14:0) (periplasm) (EC 3.1.1.32), no gene assigned.
- 2 Phosphatidylglycerol (ditetradec-7-enoyl, n-C14:1) <-> Cardiolipin (tetratetradec-7-enoyl, n-C14:1) + Glycerol in the periplasm. Cardiolipin synthase (periplasmic, n-C14:1), no gene assigned.
- Cardiolipin (tetratetradec-7-enoyl, n-C14:1) + H2O -> H+ + 1,2-ditetradec-7-enoyl-sn-glycerol 3-phosphate + Phosphatidylglycerol (ditetradec-7-enoyl, n-C14:1) in the periplasm. Cardiolipin hydrolase (periplasm, n-C14:1), no gene assigned.
- H2O + 1,2-ditetradec-7-enoyl-sn-glycerol 3-phosphate -> 1,2-Diacyl-sn-glycerol (ditetradec-7-enoyl, n-C14:1) + Phosphate in the periplasm. Phosphatidate phosphatase (periplasmic, n-C14:1), encoded by WP_081579594.1.
- H2O + 1,2-ditetradec-7-enoyl-sn-glycerol 3-phosphate -> 2-tetradec-7-enoyl-sn-glycerol 3-phosphate + Tetradecenoate (n-C14:1) in the periplasm. Phospholipase A1 (phosphatidate, n-C14:1) (periplasm) (EC 3.1.1.32), no gene assigned.
- 2 Phosphatidylglycerol (dihexadecanoyl, n-C16:0) <-> Cardiolipin (tetrahexadecanoyl, n-C16:0) + Glycerol in the periplasm. Cardiolipin synthase (periplasmic, n-C16:0), no gene assigned.
- Cardiolipin (tetrahexadecanoyl, n-C16:0) + H2O -> H+ + 1,2-dihexadecanoyl-sn-glycerol 3-phosphate + Phosphatidylglycerol (dihexadecanoyl, n-C16:0) in the periplasm. Cardiolipin hydrolase (periplasm, n-C16:0), no gene assigned.
- H2O + 1,2-dihexadecanoyl-sn-glycerol 3-phosphate -> 1,2-Diacyl-sn-glycerol (dihexadecanoyl, n-C16:0) + Phosphate in the periplasm. Phosphatidate phosphatase (periplasmic, n-C16:0) (EC 3.1.3.4), encoded by WP_081579594.1.
- H2O + Phosphatidylglycerol (dihexadecanoyl, n-C16:0) -> 1-Acyl-sn-glycero-3-phosphoglycerol (n-C16:0) + H+ + Hexadecanoate (n-C16:0) in the periplasm. Phospholipase A2 (phosphatidylglycerol, n-C16:0) (periplasm), no gene assigned.
- 1-Acyl-sn-glycero-3-phosphoglycerol (n-C16:0) + H2O -> Glycerophosphoglycerol + H+ + Hexadecanoate (n-C16:0) in the periplasm. Lysophospholipase L1 (2-acylglycerophosphoglycerol, n-C16:0) (periplasm), no gene assigned.
- 2 Phosphatidylglycerol (dihexadec-9-enoyl, n-C16:1) <-> Cardiolipin (tetrahexadec-9-enoyl, n-C16:1) + Glycerol in the periplasm. Cardiolipin synthase (periplasmic, n-C16:1), no gene assigned.
- Cardiolipin (tetrahexadec-9-enoyl, n-C16:1) + H2O -> H+ + 1,2-dihexadec-9-enoyl-sn-glycerol 3-phosphate + Phosphatidylglycerol (dihexadec-9-enoyl, n-C16:1) in the periplasm. Cardiolipin hydrolase (periplasm, n-C16:1), no gene assigned.
- H2O + 1,2-dihexadec-9-enoyl-sn-glycerol 3-phosphate -> 1,2-Diacyl-sn-glycerol (dihexadec-9-enoyl, n-C16:1) + Phosphate in the periplasm. Phosphatidate phosphatase (periplasmic, n-C16:1), encoded by WP_081579594.1.
- H2O + 1,2-dihexadec-9-enoyl-sn-glycerol 3-phosphate -> 2-hexadec-9-enoyl-sn-glycerol 3-phosphate + Hexadecenoate (n-C16:1) in the periplasm. Phospholipase A1 (phosphatidate, n-C16:1) (periplasm), no gene assigned.
- 2 Phosphatidylglycerol (dioctadecanoyl, n-C18:0) <-> Cardiolipin (tetraoctadecanoyl, n-C18:0) + Glycerol in the periplasm. Cardiolipin synthase (periplasmic, n-C18:0), no gene assigned.
- Cardiolipin (tetraoctadecanoyl, n-C18:0) + H2O -> H+ + 1,2-dioctadecanoyl-sn-glycerol 3-phosphate + Phosphatidylglycerol (dioctadecanoyl, n-C18:0) in the periplasm. Cardiolipin hydrolase (periplasm, n-C18:0), no gene assigned.
- H2O + 1,2-dioctadecanoyl-sn-glycerol 3-phosphate -> 1,2-Diacyl-sn-glycerol (dioctadecanoyl, n-C18:0) + Phosphate in the periplasm. Phosphatidate phosphatase (periplasmic, n-C18:0), encoded by WP_081579594.1.
- H2O + 1,2-dioctadecanoyl-sn-glycerol 3-phosphate -> 2-octadecanoyl-sn-glycerol 3-phosphate + Octadecanoate (n-C18:0) in the periplasm. Phospholipase A1 (phosphatidate, n-C18:0) (periplasm) (EC 3.1.1.32), no gene assigned.
- 2 Phosphatidylglycerol (dioctadec-11-enoyl, n-C18:1) <-> Cardiolipin (tetraoctadec-11-enoyl, n-C18:1) + Glycerol in the periplasm. Cardiolipin synthase (periplasmic, n-C18:1), no gene assigned.
- Cardiolipin (tetraoctadec-11-enoyl, n-C18:1) + H2O -> H+ + 1,2-dioctadec-11-enoyl-sn-glycerol 3-phosphate + Phosphatidylglycerol (dioctadec-11-enoyl, n-C18:1) in the periplasm. Cardiolipin hydrolase (periplasm, n-C18:1), no gene assigned.
- H2O + 1,2-dioctadec-11-enoyl-sn-glycerol 3-phosphate -> 1,2-Diacyl-sn-glycerol (dioctadec-11-enoyl, n-C18:1) + Phosphate in the periplasm. Phosphatidate phosphatase (periplasmic, n-C18:1), encoded by WP_081579594.1.
- H2O + 1,2-dioctadec-11-enoyl-sn-glycerol 3-phosphate -> 2-octadec-11-enoyl-sn-glycerol 3-phosphate + Octadecenoate (n-C18:1) in the periplasm. Phospholipase A1 (phosphatidate, n-C18:1) (periplasm), no gene assigned.
- H2O + Phosphatidylglycerophosphate (ditetradecanoyl, n-C14:0) -> Phosphatidylglycerol (ditetradecanoyl, n-C14:0) + Phosphate in the periplasm. Phosphatidylglycerol phosphate phosphatase (periplasm, n-C14:0), encoded by WP_081579594.1.
- H2O + Phosphatidylglycerophosphate (ditetradec-7-enoyl, n-C14:1) -> Phosphatidylglycerol (ditetradec-7-enoyl, n-C14:1) + Phosphate in the periplasm. Phosphatidylglycerol phosphate phosphatase (periplasm, n-C14:1), encoded by WP_081579594.1.
- H2O + Phosphatidylglycerophosphate (dihexadecanoyl, n-C16:0) -> Phosphatidylglycerol (dihexadecanoyl, n-C16:0) + Phosphate in the periplasm. Phosphatidylglycerol phosphate phosphatase (periplasm, n-C16:0) (EC 3.1.3.27), encoded by WP_081579594.1.
- H2O + Phosphatidylglycerophosphate (dihexadec-9-enoyl, n-C16:1) -> Phosphatidylglycerol (dihexadec-9-enoyl, n-C16:1) + Phosphate in the periplasm. Phosphatidylglycerol phosphate phosphatase (periplasm, n-C16:1) (EC 3.1.3.27), encoded by WP_081579594.1.
- H2O + Phosphatidylglycerophosphate (dioctadecanoyl, n-C18:0) -> Phosphatidylglycerol (dioctadecanoyl, n-C18:0) + Phosphate in the periplasm. Phosphatidylglycerol phosphate phosphatase (periplasm, n-C18:0) (EC 3.1.3.27), encoded by WP_081579594.1.
- H2O + Phosphatidylglycerophosphate (dioctadec-11-enoyl, n-C18:1) -> Phosphatidylglycerol (dioctadec-11-enoyl, n-C18:1) + Phosphate in the periplasm. Phosphatidylglycerol phosphate phosphatase (periplasm, n-C18:1) (EC 3.1.3.27), encoded by WP_081579594.1.
- H2O + Phosphatidylethanolamine (didodecanoyl, n-C12:0) -> 2-Acyl-sn-glycero-3-phosphoethanolamine (n-C12:0) + Dodecanoate (n-C12:0) + H+ in the periplasm. Phospholipase A1 (phosphatidylethanolamine, n-C12:0) (periplasm), no gene assigned.
- H2O + Phosphatidylethanolamine (ditetradecanoyl, n-C14:0) -> 2-Acyl-sn-glycero-3-phosphoethanolamine (n-C14:0) + H+ + Tetradecanoate (n-C14:0) in the periplasm. Phospholipase A1 (phosphatidylethanolamine, n-C14:0) (periplasm), no gene assigned.
- H2O + Phosphatidylethanolamine (ditetradec-7-enoyl, n-C14:1) -> 2-Acyl-sn-glycero-3-phosphoethanolamine (n-C14:1) + H+ + Tetradecenoate (n-C14:1) in the periplasm. Phospholipase A1 (phosphatidylethanolamine, n-C14:1) (periplasm), no gene assigned.
- H2O + Phosphatidylethanolamine (dihexadecanoyl, n-C16:0) -> 2-Acyl-sn-glycero-3-phosphoethanolamine (n-C16:0) + H+ + Hexadecanoate (n-C16:0) in the periplasm. Phospholipase A1 (phosphatidylethanolamine, n-C16:0) (periplasm) (EC 3.1.1.32), no gene assigned.
- H2O + Phosphatidylethanolamine (dihexadec-9enoyl, n-C16:1) -> 2-Acyl-sn-glycero-3-phosphoethanolamine (n-C16:1) + H+ + Hexadecenoate (n-C16:1) in the periplasm. Phospholipase A1 (phosphatidylethanolamine, n-C16:1) (periplasm), no gene assigned.
- H2O + Phosphatidylethanolamine (dioctadecanoyl, n-C18:0) -> 2-Acyl-sn-glycero-3-phosphoethanolamine (n-C18:0) + H+ + Octadecanoate (n-C18:0) in the periplasm. Phospholipase A1 (phosphatidylethanolamine, n-C18:0) (periplasm) (EC 3.1.1.32), no gene assigned.
- H2O + Phosphatidylethanolamine (dioctadec-11-enoyl, n-C18:1) -> 2-Acyl-sn-glycero-3-phosphoethanolamine (n-C18:1) + H+ + Octadecenoate (n-C18:1) in the periplasm. Phospholipase A1 (phosphatidylethanolamine, n-C18:1) (periplasm), no gene assigned.
- 5 H+ + 3 NADH + Sulfite -> 3 H2O + Hydrogen sulfide + 3 NAD+ in the cytosol. Sulfite reductase, no gene assigned.

Genes: WP_081579635.1, WP_040661463.1, WP_051131636.1, WP_040660776.1, WP_051131647.1, WP_040661836.1, WP_051131722.1, WP_040659378.1, WP_081579594.1, WP_040663277.1